07_mko_biomass_model (xinlia/BuildGEM): Cysteine Metabolism
Organism: Methylomonas koyamae
9 reactions.
The model file names no subsystems; reactions are grouped by the subsystem or pathway that their identifiers have in BiGG, VMH, KEGG or MetaCyc, so a group may be only a fragment of its pathway.

reaction | equation | compartment | EC | gene rule | PMID
Adenylyl-sulfate kinase | Adenosine 5'-phosphosulfate + ATP => 3'-Phosphoadenylyl sulfate + ADP + H+ | cytosol | 2.7.1.25 | - | -
Phosphoadenylyl-sulfate reductase (thioredoxin) | 3'-Phosphoadenylyl sulfate + Reduced thioredoxin => Adenosine 3',5'-bisphosphate + 2 H+ + Sulfite + Oxidized thioredoxin | cytosol | 1.8.4.8 | - | -
Sulfite reductase (NADPH2) | 5 H+ + 3 Nicotinamide adenine dinucleotide phosphate - reduced + Sulfite => 3 H2O + Hydrogen sulfide + 3 Nicotinamide adenine dinucleotide phosphate | cytosol | 1.8.1.2 | - | -
Cysteine synthase | O-Acetyl-L-serine + Hydrogen sulfide => Acetate + L-Cysteine + H+ | cytosol | 2.5.1.47, 2.5.1.65 | - | -
Cysteine transaminase | L-Cysteine + 2-Oxoglutarate <=> Mercaptopyruvate + L-Glutamate | cytosol | 2.6.1.1, 2.6.1.3 | - | -
L-Cysteate:2-oxoglutarate aminotransferase | L-Cysteate + 2-Oxoglutarate <=> 3-Sulfopyruvate + L-Glutamate | cytosol | 2.6.1.1 | - | -
Serine O-acetyltransferase | Acetyl-CoA + L-Serine <=> O-Acetyl-L-serine + Coenzyme A | cytosol | 2.3.1.30 | - | -
O-acetyl-L-serine sulfhydrylase | O-Acetyl-L-serine + Thiosulfate => S-Sulfo-L-cysteine + Acetate | cytosol | 2.5.1.47 | - | -
Alanyl aminopeptidase (cys-gly) | Cys Gly + H2O => L-Cysteine + Glycine | cytosol | 3.4.11.1, 3.4.11.2, 3.4.11.23, 3.4.13.-, 3.4.13.18 | - | -